# Integrated stress response (ISR) signaling pathway - Corynebacterium sp. Z-1
KEGG pathway core04156
Organism: Corynebacterium sp. Z-1 (Prokaryotes > Bacteria > Actinomycetota > Corynebacterium)
The steps and any description are KEGG's general ones. This genome's genes are matched to them by orthology.
Only part of this genome's gene assignments is listed here.
Class: Cellular Processes > Cell growth and death

Genes:
* dnaK (RIU96_00970): molecular chaperone DnaK [K04043]
* groL (RIU96_00545): chaperonin GroEL [K04077; EC 5.6.1.7]
* groL (RIU96_04445): chaperonin GroEL [K04077; EC 5.6.1.7]
